One subsystem of 1953132.0 (lanl/friendlyNets), a genome-scale metabolic model of Armatimonadetes bacterium UBA5352: 8 reactions and 7 genes.
The model file names no subsystems; reactions are grouped by the subsystem or pathway that their identifiers have in BiGG, VMH, KEGG or MetaCyc, so a group may be only a fragment of its pathway.

1. ATP:D-ribose 5-phosphotransferase, EC 2.7.1.15
   ATP + D-Ribose -> ADP + H+ + ribose-5-phosphate  (cytosol)
   Genes: MCX8052540.1 or MCX8053819.1 or MCX8053200.1 or MCX8053260.1

2. D-ribose-5-phosphate aldose-ketose-isomerase, EC 5.3.1.6
   ribose-5-phosphate <-> D-Ribulose5-phosphate  (cytosol)
   Genes: MCX8053068.1

3. D-Ribulose-5-phosphate 3-epimerase, EC 5.1.3.1
   D-Ribulose5-phosphate <-> D-Xylulose5-phosphate  (cytosol)
   Genes: MCX8053173.1

4. ATP:D-ribose-5-phosphate diphosphotransferase, EC 2.7.6.1
   ATP + ribose-5-phosphate -> AMP + H+ + PRPP  (cytosol)

5. ATP:2-dehydro-3-deoxy-D-gluconate 6-phosphotransferase, EC 2.7.1.178, 2.7.1.45
   2-keto-3-deoxygluconate + ATP -> 2-Keto-3-deoxy-6-phosphogluconate + ADP + H+  (cytosol)
   Genes: MCX8053061.1

6. Deoxyribokinase, EC 2.7.1.15
   deoxyribose-5-phosphate + ADP + H+ <-> ATP + Thyminose  (cytosol)
   Genes: MCX8052540.1 or MCX8053819.1 or MCX8053200.1 or MCX8053260.1

7. sedoheptulose-7-phosphate:D-glyceraldehyde-3-phosphate glyceronetransferase, EC 2.2.1.2
   D-fructose-6-phosphate + D-Erythrose4-phosphate -> Glyceraldehyde3-phosphate + Sedoheptulose7-phosphate  (cytosol)

8. Sedoheptulose-7-phosphate:D-glyceraldehyde-3-phosphate glycolaldehyde transferase, EC 2.2.1.1
   Glyceraldehyde3-phosphate + Sedoheptulose7-phosphate -> ribose-5-phosphate + D-Xylulose5-phosphate  (cytosol)

Genes: MCX8053068.1, MCX8052540.1, MCX8053819.1, MCX8053200.1, MCX8053260.1, MCX8053061.1, MCX8053173.1

Subsystem: Pentose phosphate pathway